TCA cycle IV (2-oxoglutarate decarboxylase) in Klebsiella oxytoca
Subsystem of Klebsiella_oxytoca_Metacyc (JunGeng/Microbiota-D3), a genome-scale metabolic model of Klebsiella oxytoca. It holds 8 reactions and 15 genes.

- NADP+ + succinate semialdehyde + H2O → NADPH + 2 H+ + succinate in the system. NADP+-dependent succinate-semialdehyde dehydrogenase;succinate semialdehyde dehydrogenase;succinate-semialdehyde dehydrogenase (NADP+) (EC 1.2.1.79), encoded by WP_032693007.1 or WP_032748090.1.
- D-threo-isocitrate ⇌ glyoxylate + succinate in the system. isocitrate lyase (EC 4.1.3.1), encoded by WP_004097699.1.
- acetyl-CoA + glyoxylate + H2O → CoA + (S)-malate + H+ in the system. malate synthase;malate synthase G;Malate synthase G GlcB;malate synthase A (EC 2.3.3.9), encoded by WP_004097698.1.
- (S)-malate ⇌ fumarate + H2O in the system. fumarase;fumarate hydratase;fumarase C;fumarase A;fumarase B (EC 4.2.1.2), encoded by WP_004851729.1 or WP_014229578.1 or WP_025105818.1 or WP_032748762.1 or WP_047723731.1.
- (S)-malate + NAD+ ⇌ NADH + oxaloacetate + H+ in the system. malate dehydrogenase;malate dehydrogenase (NAD-linked);malate dehydrogenase (NAD) (EC 1.1.1.37), encoded by WP_032751499.1.
- acetyl-CoA + oxaloacetate + H2O → citrate + CoA + H+ in the system. citrate synthase (EC 2.3.3.16, 2.3.3.1), encoded by gltA [WP_004100276.1] or WP_014230079.1.
- citrate ⇌ cis-aconitate + H2O in the system. citrate hydro-lyase;citrate dehydratase;citrate hydro-lyase (cis-aconitate-forming);aconitase;aconitate hydratase;Cytoplasmic aconitate hydratase, encoded by WP_025106504.1 or WP_025106987.1 or WP_047724130.1.
- cis-aconitate + H2O ⇌ D-threo-isocitrate in the system. D-threo-isocitrate hydro-lyase (cis-aconitate-forming);aconitate hydratase;aconitase, encoded by WP_025106987.1.

Genes: WP_004097699.1, WP_004851729.1, WP_014229578.1, WP_025105818.1, WP_032748762.1, WP_047723731.1, gltA, WP_014230079.1, WP_025106987.1, WP_025106504.1, WP_047724130.1, WP_032693007.1, WP_032748090.1, WP_004097698.1, WP_032751499.1